. (ModelSEED/MicrobiomeNotebooks), a genome-scale metabolic model of Blautia hydrogenotrophica DSM 10507: subsystems with one or two reactions
The model file names no subsystems; reactions are grouped by the subsystem or pathway that their identifiers have in BiGG, VMH, KEGG or MetaCyc, so a group may be only a fragment of its pathway.

1. S-ribosylhomocysteine lyase, EC 4.4.1.21
   S-Ribosylhomocysteine -> Homocysteine + 4-5-dihydroxy-2-3-pentanedione  (cytosol)
   Genes: CIHHOC_09565
Subsystem: S-adenosyl-L-methionine cycle I

1. D-arabinose-5-phosphate aldose-ketose-isomerase, EC 5.3.1.13
   D-Arabinose5-phosphate <-> D-Ribulose5-phosphate  (cytosol)
   Genes: CIHHOC_15675
Subsystem: superpathway of (Kdo)2-lipid A biosynthesis

1. diphosphate phosphohydrolase, EC 3.6.1.1
   H2O + PPi -> 2 Phosphate + H+  (cytosol)
   Genes: CIHHOC_00045
Subsystem: (aminomethyl)phosphonate degradation

1. rxn01203, EC 4.1.2.-
   2,4-Dihydroxyhept-2-enedioate -> Pyruvate + 4-Oxobutanoate  (cytosol)
   Genes: CIHHOC_16130
2. L-tyrosine carboxy-lyase (tyramine-forming), EC 4.1.1.25, 4.1.1.28
   H+ + L-Tyrosine -> Tyramine + CO2  (cytosol)
Subsystem: Tyrosine metabolism

1. D-arabinose aldose-ketose-isomerase, EC 5.3.1.3
   D-Arabinose <-> D-Ribulose  (cytosol)
   Genes: CIHHOC_06885
Subsystem: D-arabinose degradation II

1. ATP:acetate phosphotransferase, EC 2.7.2.1, 2.7.2.15
   ATP + Acetate <-> ADP + Acetylphosphate  (cytosol)
   Genes: CIHHOC_07475
2. acetyl-CoA:phosphate acetyltransferase, EC 2.3.1.8
   Phosphate + Acetyl-CoA <-> CoA + Acetylphosphate  (cytosol)
   Genes: CIHHOC_07470
Subsystem: Taurine and hypotaurine metabolism

1. 2-deoxy-D-gluconate 3-dehydrogenase, EC 1.1.1.125
   NAD + 2-Deoxy-D-gluconate <-> NADH + H+ + 3-Dehydro-2-deoxy-D-gluconate  (cytosol)
   Genes: CIHHOC_15460
Subsystem: 2-deoxy-D-glucose 6-phosphate degradation

1. UDP-N-acetyl-D-mannosamine:N-acetyl-beta-D-glucosaminyldiphosphoundecaprenol beta-1,4-N-acetylmannosaminyltransferase, EC 2.4.1.187
   UDP-N-acetyl-D-mannosamine + Undecaprenyl diphospho N-acetyl-glucosamine <-> UDP + N-Acetyl-beta-D-mannosaminyl-1,4-N-acetyl-D- glucosaminyldiphosphoundecaprenol  (cytosol)
   Genes: CIHHOC_06000
Subsystem: poly(ribitol phosphate) wall teichoic acid biosynthesis I (B. subtilis)

1. Estrone 3-sulfate sulfohydrolase, EC 3.1.6.1, 3.1.6.2
   H2O + Estrone 3-sulfate <-> Sulfate + H+ + Estrone  (cytosol)
   Genes: CIHHOC_07110
Subsystem: Steroid hormone biosynthesis

1. (2-Aminoethyl)phosphonate:pyruvate aminotransferase, EC 2.6.1.37
   Pyruvate + Ciliatine <-> L-Alanine + Phosphonoacetaldehyde  (cytosol)
   Genes: CIHHOC_12980
2. 2-Phosphonoacetaldehyde phosphonohydrolase, EC 3.11.1.1
   H2O + Phosphonoacetaldehyde -> Phosphate + H+ + Acetaldehyde  (cytosol)
   Genes: CIHHOC_12975
Subsystem: Phosphonate and phosphinate metabolism

1. L-Aspartate-4-semialdehyde hydro-lyase (adding pyruvate and cyclizing), EC 4.2.1.52
   Pyruvate + L-Aspartate4-semialdehyde -> 2 H2O + H+ + Dihydrodipicolinate  (cytosol)
   Genes: CIHHOC_00980 or CIHHOC_01705 or CIHHOC_01865 or CIHHOC_03960 or CIHHOC_05770 or CIHHOC_06845 or CIHHOC_06880
Subsystem: L-lysine biosynthesis I

1. Sedoheptulose 1,7-bisphosphate D-glyceraldehyde-3-phosphate-lyase, EC 4.1.2.-, 4.1.2.13
   Sedoheptulose 1,7-bisphosphate <-> Glycerone-phosphate + D-Erythrose4-phosphate  (cytosol)
   Genes: CIHHOC_03870 or CIHHOC_13775 or CIHHOC_13785 or CIHHOC_08380
2. D-Fructose 6-phosphate:D-glyceraldehyde-3-phosphate glycolaldehyde transferase, EC 2.2.1.1
   D-fructose-6-phosphate + Glyceraldehyde3-phosphate <-> D-Xylulose5-phosphate + D-Erythrose4-phosphate  (cytosol)
   Genes: CIHHOC_04385 or CIHHOC_04840 or CIHHOC_13025 or CIHHOC_14515 or CIHHOC_14520 or CIHHOC_04385 or CIHHOC_04840 or CIHHOC_13025 or CIHHOC_14515 or CIHHOC_04380 or CIHHOC_04835 or CIHHOC_13030 or CIHHOC_14520
Subsystem: Carbon fixation in photosynthetic organisms

1. ATP:lipoate adenylyltransferase, EC 2.7.7.63
   ATP + Lipoate -> PPi + Lipoyl-AMP  (cytosol)
   Genes: CIHHOC_03505 or CIHHOC_09060
2. ATP:lipoate adenylyltransferase, EC 2.7.7.63
   ATP + (R)-Lipoic acid -> PPi + Lipoyl-AMP  (cytosol)
   Genes: CIHHOC_03505 or CIHHOC_09060
Subsystem: Lipoic acid metabolism

1. Biotin:CoA ligase (AMP-forming), EC 6.2.1.11, 6.3.4.10, 6.3.4.11
   ATP + BIOT -> PPi + Biotinyl-5-AMP  (cytosol)
   Genes: CIHHOC_00305
2. Biotinyl-5'-AMP:apo-[carboxylase] ligase (AMP-forming), EC 6.3.4.10, 6.3.4.11, 6.3.4.15
   Biotinyl-5-AMP + Apo-[carboxylase] <-> AMP + H+ + Holo-[carboxylase]  (cytosol)
   Genes: CIHHOC_00305
Subsystem: Biotin metabolism

1. GTP 7,8-8,9-dihydrolase, EC 3.5.4.16
   H2O + GTP -> Formate + H+ + 7,8-Dihydroneopterin 3'-triphosphate  (cytosol)
   Genes: CIHHOC_11295
Subsystem: superpathway of chorismate metabolism

1. L-Tyrosine:2-oxoglutarate aminotransferase, EC 2.6.1.1, 2.6.1.5, 2.6.1.57
   2-Oxoglutarate + L-Tyrosine <-> L-Glutamate + p-hydroxyphenylpyruvate  (cytosol)
   Genes: CIHHOC_01005 or CIHHOC_01675 or CIHHOC_01870 or CIHHOC_02525 or CIHHOC_03755 or CIHHOC_04335 or CIHHOC_04650 or CIHHOC_05075 or CIHHOC_06890 or CIHHOC_09255 or CIHHOC_11140 or CIHHOC_12720 or CIHHOC_13645 or CIHHOC_01675 or CIHHOC_03755 or CIHHOC_14620 or CIHHOC_01990 or CIHHOC_05815 or CIHHOC_14620 or CIHHOC_16330
Subsystem: Ubiquinone and other terpenoid-quinone biosynthesis

1. Farnesyl diphosphate:Isopentenyl diphosphate farnesyl cistransferase, EC 2.5.1.-
   Isopentenyldiphosphate + Farnesyldiphosphate -> PPi + H+ + trans,trans,cis-Geranylgeranyl diphosphate  (cytosol)
   Genes: CIHHOC_11095
Subsystem: rubber biosynthesis

1. Phosphoenolpyruvate:glycerone phosphotransferase, EC 2.7.1.121
   Phosphoenolpyruvate + Glycerone <-> Pyruvate + Glycerone-phosphate  (cytosol)
   Genes: CIHHOC_07540 and (CIHHOC_02125 or CIHHOC_02450 or CIHHOC_12455)
Subsystem: glycerol degradation V

1. rxn11040, EC 1.1.1.343, 1.1.1.44
   NAD + 6-Phospho-D-gluconate -> NADH + CO2 + D-Ribulose5-phosphate  (cytosol)
   Genes: CIHHOC_15280
Subsystem: heterolactic fermentation

1. S-adenosyl-L-methionine:uroporphyrinogen-III C-methyltransferase, EC 2.1.1.107
   S-Adenosyl-L-methionine + UroporphyrinogenIII <-> S-Adenosyl-homocysteine + H+ + Precorrin 1  (cytosol)
   Genes: CIHHOC_07265 or CIHHOC_07275
2. S-adenosyl-L-methionine:precorrin-1 C-methyltransferase, EC 2.1.1.107
   S-Adenosyl-L-methionine + Precorrin 1 <-> S-Adenosyl-homocysteine + Precorrin 2  (cytosol)
   Genes: CIHHOC_07265 or CIHHOC_07275
Subsystem: adenosylcobalamin biosynthesis II (aerobic)

1. alanine racemase, EC 5.1.1.1
   L-Alanine <-> D-Alanine  (cytosol)
   Genes: CIHHOC_07875 or CIHHOC_01250 or CIHHOC_03850 or CIHHOC_04975 or CIHHOC_05110
2. D-AlanineD-Alanine ligase (ADP-forming), EC 6.3.2.4
   ATP + 2 D-Alanine -> ADP + Phosphate + H+ + Ala-Ala  (cytosol)
   Genes: CIHHOC_14730
Subsystem: D-Alanine metabolism

1. D-lactate dehydrogenase, EC 1.1.-.-, 1.1.2.4, 1.1.5.-
   D-Lactate + Ubiquinone-8 -> Pyruvate + Ubiquinol-8  (cytosol)
   Genes: CIHHOC_09820
Subsystem: superpathway of methylglyoxal degradation

1. dihydronicotinamide adenine dinucleotide-coenzyme Q reductase, EC 1.6.5.2, 1.6.5.3, 1.6.5.9
   NADH + H+ + Ubiquinone-8 -> NAD + Ubiquinol-8  (cytosol)
   Genes: CIHHOC_04590 or CIHHOC_13590
Subsystem: aerobic respiration I (cytochrome c)

1. acetyl-CoA:acetoin O-acetyltransferase, EC 2.3.1.190
   NAD + CoA + ACTN <-> NADH + Acetyl-CoA + H+ + Acetaldehyde  (cytosol)
   Genes: CIHHOC_03525
Subsystem: acetoin degradation

1. geranylgeranyl-diphosphate:isopentenyl-diphosphate transtransferase, EC 2.5.1.81
   Isopentenyldiphosphate + Geranylgeranyl diphosphate -> PPi + H+ + pendp  (cytosol)
   Genes: CIHHOC_08575
Subsystem: ophiobolin F biosynthesis

1. adenosine 3',5'-bisphosphate,sulfite:oxidized-thioredoxin oxidoreductase (3'-phosphoadenosine-5'-phosphosulfate -forming), EC 1.8.4.8
   3-phosphoadenylylsulfate + trdrd -> Adenosine 3-5-bisphosphate + H+ + Sulfite + trdox  (cytosol)
   Genes: CIHHOC_04580 or CIHHOC_12845 or CIHHOC_15045
Subsystem: Sulfur metabolism

1. 4-Carboxymuconolactone carboxy-lyase, EC 4.1.1.44
   H+ + 4-Carboxymuconolactone -> CO2 + 3-oxoadipate-enol-lactone  (cytosol)
   Genes: CIHHOC_04700
Subsystem: Benzoate degradation

1. acyl-[acyl-carrier-protein] synthetase  (n-C10:0), EC 6.2.1.20
   ATP + Decanoate + ACP -> PPi + AMP + H+ + Decanoyl-ACP  (cytosol)
   Genes: CIHHOC_07510 or CIHHOC_10490
Subsystem: 9-decynoate biosynthesis

1. ATP:Sedoheptulose 7-phosphate 1-phosphotransferase, EC 2.7.1.11
   ATP + Sedoheptulose7-phosphate -> ADP + H+ + Sedoheptulose 1,7-bisphosphate  (cytosol)
   Genes: CIHHOC_00265 or CIHHOC_03680 or CIHHOC_06990 or CIHHOC_07575 or CIHHOC_13770 or CIHHOC_14550
Subsystem: sedoheptulose bisphosphate bypass

1. dTDP-4-amino-4,6-dideoxy-D-galactose:2-oxoglutarate aminotransferase, EC 2.6.1.-, 2.6.1.33, 2.6.1.59
   2-Oxoglutarate + dTDP-4-amino-4,6-dideoxy-D-galactose <-> L-Glutamate + dTDP-4-oxo-6-deoxy-D-glucose  (cytosol)
   Genes: CIHHOC_13525
Subsystem: enterobacterial common antigen biosynthesis

1. RXN-8075
   Glyceraldehyde3-phosphate -> Phosphate + enolaldehyde  (cytosol)
   Genes: CIHHOC_10240 or CIHHOC_13765
Subsystem: lactate biosynthesis (archaea)

1. acetyl-CoA:corrinoid protein O-acetyltransferase, EC 2.3.1.169
   Acetyl-CoA + Corrinoid-Fe-S-proteins [c0] <-> CoA + CO + CH3-Co(III)FeSP  (cytosol)
   Genes: CIHHOC_07720 or CIHHOC_07725 or CIHHOC_15165
2. [c0], EC 1.2.7.4
   H2O + CO + 2 Oxidizedferredoxin <-> CO2 + 3 H+ + 2 Reducedferredoxin  (cytosol)
   Genes: CIHHOC_07710 or CIHHOC_15170 or CIHHOC_05380
Subsystem: reductive acetyl coenzyme A pathway I (homoacetogenic bacteria)

1. pyruvate:NAD+ 2-oxidoreductase (CoA-acetylating), EC 1.2.1.-, 1.2.1.M10, 1.2.4.1
   NAD + CoA + Pyruvate -> NADH + CO2 + Acetyl-CoA  (cytosol)
   Genes: CIHHOC_03535 and (CIHHOC_03645 or CIHHOC_09090) and CIHHOC_03530
Subsystem: pyruvate fermentation to acetate and lactate I

1. (R)-2,3-Dihydroxy-3-methylbutanoate:NADP+ oxidoreductase (isomerizing), EC 1.1.1.86
   NADP + (2R)-2,3-dihydroxy-3-methylbutanoate <-> NADPH + H+ + (2S)-2-hydroxy-2-methyl-3-oxobutanoate  (cytosol)
   Genes: CIHHOC_10925 or CIHHOC_10925
Subsystem: superpathway of branched chain amino acid biosynthesis

1. tungstate transport via ABC system (periplasm), EC 7.3.2.g
   H2O [cytosol] + ATP [cytosol] + tungstate [extracellular] -> ADP [cytosol] + Phosphate [cytosol] + H+ [cytosol] + tungstate [cytosol]
   Genes: CIHHOC_09000 and CIHHOC_08995
Subsystem: bis(tungstenpterin) cofactor biosynthesis

1. F(1)-ATPase, EC 3.6.3.14, 7.1.2.2
   ADP [cytosol] + Phosphate [cytosol] + 4 H+ [extracellular] <-> H2O [cytosol] + ATP [cytosol] + 3 H+ [cytosol]
   Genes: CIHHOC_01635 or CIHHOC_01625 or CIHHOC_01620 or CIHHOC_01630 or CIHHOC_01645 or CIHHOC_01640 or CIHHOC_01650 or CIHHOC_01655
Subsystem: ATP biosynthesis

1. [c0], EC 2.5.1.129
   FMNH2 + DMAP <-> Phosphate + 3,3,4,5-tetramethyl-7-[(2S,3S,4R)-2,3,4-trihydroxy-5-(phosphonatooxy)pentyl]-2,3-dihydro-1H,7H-naphtho[1,8-fg]pteridine-9,11(8H,10H)-dione  (cytosol)
   Genes: CIHHOC_01880
Subsystem: prenylated FMNH2 biosynthesis

1. [c0]
   H2O + O2 + D-Lysine -> NH3 + H2O2 + 2-Oxo-6-aminocaproate  (cytosol)
   Genes: CIHHOC_03915 or CIHHOC_06575
Subsystem: L-lysine degradation V

1. [c0], EC 1.17.7.3
   H2O + 1-Hydroxy-2-methyl-2-butenyl 4-diphosphate + Oxidized-flavodoxins <-> 2 H+ + 2-C-methyl-D-erythritol2-4-cyclodiphosphate + Reduced-flavodoxins  (cytosol)
   Genes: CIHHOC_02665 or CIHHOC_06460
Subsystem: methylerythritol phosphate pathway I

1. RXN0-5298, EC 5.1.3.-, 5.1.3.29
   6-deoxy-alpha-L-galactopyranose <-> 6-deoxy-beta-L-galactopyranose  (cytosol)
   Genes: CIHHOC_15670
Subsystem: superpathway of fucose and rhamnose degradation

1. RXN-3443, EC 1.2.1.3
   H2O + NAD + Glyceraldehyde3-phosphate -> NADH + 2 H+ + 3-Phosphoglycerate  (cytosol)
   Genes: CIHHOC_05495 or CIHHOC_15690
Subsystem: Entner-Doudoroff pathway III (semi-phosphorylative)

1. NADPH-thioredoxin reductase, EC 1.8.1.9
   NADP + Red-Thioredoxin <-> NADPH + H+ + Ox-Thioredoxin  (cytosol)
   Genes: CIHHOC_01225 or CIHHOC_12850 or CIHHOC_13920
Subsystem: thioredoxin pathway

1. [c0]
   C15812 + Adenylated-ThiS-Proteins + 2 Reducedferredoxin -> AMP + Sulfur-Carrier-Proteins-ThiI + C-terminal Gly-NH-CH(2)-C(O)SH residue + 2 Oxidizedferredoxin  (cytosol)
   Genes: CIHHOC_11720
Subsystem: thiazole biosynthesis I (facultative anaerobic bacteria)

1. maltodextrin phosphorylase, EC 2.4.1.1
   Phosphate + Maltotetraose <-> Glucose-1-phosphate + Amylotriose  (cytosol)
   Genes: CIHHOC_04785 or CIHHOC_16360
Subsystem: glycogen degradation I

1. cysteine:[ThiI sulfur-carrier protein]-L-cysteine sulfurtransferase desulfurase
   L-Cysteine + Sulfur-Carrier-Proteins-ThiI -> L-Alanine + C15812  (cytosol)
   Genes: CIHHOC_06720 or CIHHOC_10275
Subsystem: thiazole component of thiamine diphosphate biosynthesis I

1. [c0], EC 4.3.2.-
   4-(beta-D-ribofuranosyl)-N-succinylaminobenzene 5'-phosphate <-> Fumarate + (1S)-1-(4-aminophenyl)-1,4-anhydro-5-O-phosphonato-D-ribitol  (cytosol)
   Genes: CIHHOC_11205
Subsystem: tetrahydromethanopterin biosynthesis

1. [c0], EC 2.1.2.11
   H2O + 3-Methyl-2-oxobutanoate + 5,10-Methylenetetrahydromethanopterin <-> 2-Dehydropantoate + H4MPT  (cytosol)
   Genes: CIHHOC_04655 or CIHHOC_13730
Subsystem: phosphopantothenate biosynthesis III (archaebacteria)

1. rxn02989
   2-Amino-3-carboxymuconate semialdehyde -> H2O + Quinolinate  (cytosol)
Subsystem: Tryptophan metabolism

1. L-2-amino-3-oxobutanoate decarboxylation (spontaneous)
   H+ + L-2-Amino-acetoacetate -> CO2 + Aminoacetone  (cytosol)
Subsystem: aminopropanol phosphate biosynthesis II

1. RXN-8243
   H2O2 + 2-Oxo-6-aminocaproate -> H2O + CO2 + 5-Aminopentanoate  (cytosol)
Subsystem: L-lysine degradation VII

1. sulfomethyl thiazolidine synthase
   Sulfoacetaldehyde + L-Cysteine -> 2-(sulfomethyl)thiazolidine-4-carboxylic acid + H2O  (cytosol)
2. coenzyme M synthase
   sulfoethylcysteine + H2O -> NH3 + Pyruvate + CoM  (cytosol)
Subsystem: coenzyme M biosynthesis I

1. rxn44994_c0, EC 2.7.8.39
   Inositol 3-phosphate + 5'-O-[({[(2S)-2,3-bis{[(3R,7R,11R)-3,7,11,15-tetramethylhexadecyl]oxy}propoxy]phosphinato}oxy)phosphinato]cytidine -> CMP + H+ + (2S)-2,3-bis{[(3R,7R,11R)-3,7,11,15-tetramethylhexadecyl]oxy}propyl (1S,2R,3S,4S,5R,6R)-2,3,4,6-tetrahydroxy-5-(phosphonatooxy)cyclohexyl phosphate  (cytosol)
2. rxn47256_c0
   H2O + (2S)-2,3-bis{[(3R,7R,11R)-3,7,11,15-tetramethylhexadecyl]oxy}propyl (1S,2R,3S,4S,5R,6R)-2,3,4,6-tetrahydroxy-5-(phosphonatooxy)cyclohexyl phosphate -> Phosphate + 2,3-O-diphytanyl-sn-glycero-1-phospho-myo-inositol  (cytosol)
Subsystem: archaetidylinositol biosynthesis